AGORA2 Escherichia coli KTE43: Transport, periplasmatic (part 3 of 5)
Organism: Escherichia coli KTE43
1141 reactions.

447. Deoxyribose transport via ABC system, periplasmatic
   ATP [cytosol] + 2-deoxy-D-ribose [periplasm] + Water [cytosol] => ADP [cytosol] + 2-deoxy-D-ribose [cytosol] + proton [cytosol] + hydrogenphosphate [cytosol]

448. Deoxyuridine diffusion extracellular to periplasm
   Deoxyuridine [extracellular space] <=> Deoxyuridine [periplasm]

449. deoxyuridine transport in via proton symport, periplasmatic
   Deoxyuridine [periplasm] + proton [periplasm] => Deoxyuridine [cytosol] + proton [cytosol]

450. Dextrorphan O-Glucuronide diffusion extracellular to periplasm
   Dextrorphan O-Glucuronide [extracellular space] <=> Dextrorphan O-Glucuronide [periplasm]

451. Glucuronate transport in via proton symport Dextrorphan O-Glucuronide, periplasmatic
   Dextrorphan O-Glucuronide [periplasm] + proton [periplasm] => Dextrorphan O-Glucuronide [cytosol] + proton [cytosol]

452. beta-glucuronidase reaction product export Dextrorphan, periplasmatic
   Dextrorphan [cytosol] => Dextrorphan [periplasm]

453. Dextrorphan diffusion extracellular to periplasm
   Dextrorphan [extracellular space] <=> Dextrorphan [periplasm]

454. Efavirenz Glucuronide diffusion extracellular to periplasm
   Efavirenz Glucuronide [extracellular space] <=> Efavirenz Glucuronide [periplasm]

455. Glucuronate transport in via proton symport Efavirenz Glucuronide, periplasmatic
   Efavirenz Glucuronide [periplasm] + proton [periplasm] => Efavirenz Glucuronide [cytosol] + proton [cytosol]

456. beta-glucuronidase reaction product export Efavirenz, periplasmatic
   Efavirenz [cytosol] => Efavirenz [periplasm]

457. Efavirenz diffusion extracellular to periplasm
   Efavirenz [extracellular space] <=> Efavirenz [periplasm]

458. Eltrombopag Glucuronide (M2) diffusion extracellular to periplasm
   Eltrombopag Glucuronide (M2) [extracellular space] <=> Eltrombopag Glucuronide (M2) [periplasm]

459. Glucuronate transport in via proton symport Eltrombopag Glucuronide (M2), periplasmatic
   Eltrombopag Glucuronide (M2) [periplasm] + proton [periplasm] => Eltrombopag Glucuronide (M2) [cytosol] + proton [cytosol]

460. Eltrombopag M3 (Glucuronide Conjugate) diffusion extracellular to periplasm
   Eltrombopag M3 (Glucuronide Conjugate) [extracellular space] <=> Eltrombopag M3 (Glucuronide Conjugate) [periplasm]

461. Glucuronate transport in via proton symport Eltrombopag M3 (Glucuronide Conjugate), periplasmatic
   Eltrombopag M3 (Glucuronide Conjugate) [periplasm] + proton [periplasm] => Eltrombopag M3 (Glucuronide Conjugate) [cytosol] + proton [cytosol]

462. Eltrombopag M4 (Glucuronide Conjugate) diffusion extracellular to periplasm
   Eltrombopag M4 (Glucuronide Conjugate) [extracellular space] <=> Eltrombopag M4 (Glucuronide Conjugate) [periplasm]

463. Glucuronate transport in via proton symport Eltrombopag M4 (Glucuronide Conjugate), periplasmatic
   Eltrombopag M4 (Glucuronide Conjugate) [periplasm] + proton [periplasm] => Eltrombopag M4 (Glucuronide Conjugate) [cytosol] + proton [cytosol]

464. beta-glucuronidase reaction product export Eltrombopag, periplasmatic
   Eltrombopag [cytosol] => Eltrombopag [periplasm]

465. Eltrombopag diffusion extracellular to periplasm
   Eltrombopag [extracellular space] <=> Eltrombopag [periplasm]

466. 17beta-estradiol 3-glucosiduronic acid diffusion extracellular to periplasm
   17beta-estradiol 3-glucosiduronic acid [extracellular space] <=> 17beta-estradiol 3-glucosiduronic acid [periplasm]

467. Glucuronate transport in via proton symport estradiol-17-glucuronide, periplasmatic
   17beta-estradiol 3-glucosiduronic acid [periplasm] + proton [periplasm] => 17beta-estradiol 3-glucosiduronic acid [cytosol] + proton [cytosol]

468. beta-glucuronidase reaction product export estradiol, periplasmatic
   Estradiol c [cytosol] => Estradiol c [periplasm]

469. estradiol diffusion extracellular to periplasm
   Estradiol c [extracellular space] <=> Estradiol c [periplasm]

470. 16-Glucuronide-estriol diffusion extracellular to periplasm
   16-Glucuronide-estriol [extracellular space] <=> 16-Glucuronide-estriol [periplasm]

471. Glucuronate transport in via proton symport estriol-16-glucuronide, periplasmatic
   16-Glucuronide-estriol [periplasm] + proton [periplasm] => 16-Glucuronide-estriol [cytosol] + proton [cytosol]

472. beta-glucuronidase reaction product export estriol, periplasmatic
   Estriol c [cytosol] => Estriol c [periplasm]

473. estriol diffusion extracellular to periplasm
   Estriol c [extracellular space] <=> Estriol c [periplasm]

474. estrone 3-glucosiduronic acid diffusion extracellular to periplasm
   estrone 3-glucosiduronic acid [extracellular space] <=> estrone 3-glucosiduronic acid [periplasm]

475. Glucuronate transport in via proton symport Estrone-3-glucuronide, periplasmatic
   estrone 3-glucosiduronic acid [periplasm] + proton [periplasm] => estrone 3-glucosiduronic acid [cytosol] + proton [cytosol]

476. estrone diffusion extracellular to periplasm
   Estrone cytosol [extracellular space] <=> Estrone cytosol [periplasm]

477. beta-glucuronidase reaction product export estrone, periplasmatic
   Estrone cytosol [cytosol] => Estrone cytosol [periplasm]

478. etha[c] diffusion extracellular to periplasm
   Ethanolamine [extracellular space] <=> Ethanolamine [periplasm]

479. Ethanolamine transport in via proton symport, periplasmatic
   Ethanolamine [periplasm] + proton [periplasm] => Ethanolamine [cytosol] + proton [cytosol]

480. ethanesulfonate diffusion extracellular to periplasm
   ethanesulfonate [extracellular space] <=> ethanesulfonate [periplasm]

481. ethanesulfonate transport via ABC system, periplasmatic
   ATP [cytosol] + ethanesulfonate [periplasm] + Water [cytosol] => ADP [cytosol] + ethanesulfonate [cytosol] + proton [cytosol] + hydrogenphosphate [cytosol]

482. ethanol diffusion extracellular to periplasm
   Ethanol [extracellular space] <=> Ethanol [periplasm]

483. ethanol reversible transport via proton symport, periplasmatic
   Ethanol [periplasm] + proton [periplasm] <=> Ethanol [cytosol] + proton [cytosol]

484. Ezetimibe Glucuronide diffusion extracellular to periplasm
   Ezetimibe Glucuronide [extracellular space] <=> Ezetimibe Glucuronide [periplasm]

485. Glucuronate transport in via proton symport Ezetimibe Glucuronide, periplasmatic
   Ezetimibe Glucuronide [periplasm] + proton [periplasm] => Ezetimibe Glucuronide [cytosol] + proton [cytosol]

486. beta-glucuronidase reaction product export Ezetimibe, periplasmatic
   Ezetimibe [cytosol] => Ezetimibe [periplasm]

487. Ezetimibe diffusion extracellular to periplasm
   Ezetimibe [extracellular space] <=> Ezetimibe [periplasm]

488. formaldehyde diffusion extracellular to periplasm
   formaldehyde [extracellular space] <=> formaldehyde [periplasm]

489. Free Diffusion, periplasmatic
   formaldehyde [periplasm] <=> formaldehyde [cytosol]

490. 5-Fluorocytosine diffusion extracellular to periplasm
   5-Fluorocytosine [extracellular space] <=> 5-Fluorocytosine [periplasm]

491. 5-fluorocytosine transport via Faciliated Diffusion, periplasmatic
   5-Fluorocytosine [periplasm] <=> 5-Fluorocytosine [cytosol]

492. Fe2+ diffusion extracellular to periplasm
   Fe2+ [extracellular space] <=> Fe2+ [periplasm]

493. iron (II) transport via ABC system, periplasmatic
   ATP [cytosol] + Fe2+ [periplasm] + Water [cytosol] => ADP [cytosol] + Fe2+ [cytosol] + proton [cytosol] + hydrogenphosphate [cytosol]

494. Fe3+ diffusion extracellular to periplasm
   Fe3+ [extracellular space] <=> Fe3+ [periplasm]

495. iron (III) transport via ABC system, periplasmatic, EC 3.6.3.30
   ATP [cytosol] + Fe3+ [periplasm] + Water [cytosol] => ADP [cytosol] + Fe3+ [cytosol] + proton [cytosol] + hydrogenphosphate [cytosol]

496. iron III transport, periplasmatic
   Fe3+ [periplasm] => Fe3+ [cytosol]

497. Ferrichrome diffusion extracellular to periplasm
   Ferrichrome [extracellular space] <=> Ferrichrome [periplasm]

498. Ferrichrome transport via ABC module, periplasmatic, EC 3.6.3.34
   ATP [cytosol] + Ferrichrome [periplasm] + Water [cytosol] => ADP [cytosol] + Ferrichrome [cytosol] + proton [cytosol] + hydrogenphosphate [cytosol]

499. Folate secretion, periplasmatic
   Folate [cytosol] => Folate [periplasm]

500. Folate diffusion extracellular to periplasm
   Folate [extracellular space] <=> Folate [periplasm]

501. Formate diffusion extracellular to periplasm
   Formate [extracellular space] <=> Formate [periplasm]

502. formate transport via diffusion, periplasmatic
   Formate [periplasm] <=> Formate [cytosol]

503. D-Fructuronate diffusion extracellular to periplasm
   D-Fructuronate [extracellular space] <=> D-Fructuronate [periplasm]

504. D-fructuronate transport via proton symport, reversible, periplasmatic
   D-Fructuronate [periplasm] + proton [periplasm] <=> D-Fructuronate [cytosol] + proton [cytosol]

505. D-Fructose diffusion extracellular to periplasm
   D-Fructose [extracellular space] <=> D-Fructose [periplasm]

506. D-fructose transport via PEP:Pyr PTS, periplasmatic
   D-Fructose [periplasm] + Phosphoenolpyruvate [cytosol] => D-Fructose 1-phosphate [cytosol] + Pyruvate [cytosol]

507. L-Fucose 1-phosphate diffusion extracellular to periplasm
   L-Fucose 1-phosphate [extracellular space] <=> L-Fucose 1-phosphate [periplasm]

508. Fucose 1-phosphate transport via phosphate antiport, periplasmatic
   L-Fucose 1-phosphate [periplasm] + 2 hydrogenphosphate [cytosol] <=> L-Fucose 1-phosphate [cytosol] + 2 hydrogenphosphate [periplasm]

509. Fumarate diffusion extracellular to periplasm
   Fumarate [extracellular space] <=> Fumarate [periplasm]

510. Fumarate transport via proton symport (2 H), periplasmatic
   Fumarate [periplasm] + 2 proton [periplasm] => Fumarate [cytosol] + 2 proton [cytosol]

511. Fumarate transport via diffusion, periplasmatic
   Fumarate [cytosol] <=> Fumarate [periplasm]

512. fumarate irreversible transport via symport, periplasmatic
   Fumarate [periplasm] + proton [periplasm] => Fumarate [cytosol] + proton [cytosol]

513. fluvstatin-glucuronide diffusion extracellular to periplasm
   fluvstatin-glucuronide [extracellular space] <=> fluvstatin-glucuronide [periplasm]

514. Glucuronate transport in via proton symport fluvstatin-glucuronide, periplasmatic
   fluvstatin-glucuronide [periplasm] + proton [periplasm] => fluvstatin-glucuronide [cytosol] + proton [cytosol]

515. des-isopropyl-dihydro-fluvastatin-tetranor-glucuronide diffusion extracellular to periplasm
   des-isopropyl-dihydro-fluvastatin-tetranor-glucuronide [extracellular space] <=> des-isopropyl-dihydro-fluvastatin-tetranor-glucuronide [periplasm]

516. Glucuronate transport in via proton symport des-isopropyl-dihydro-fluvastatin-tetranor-glucuronide, periplasmatic
   des-isopropyl-dihydro-fluvastatin-tetranor-glucuronide [periplasm] + proton [periplasm] => des-isopropyl-dihydro-fluvastatin-tetranor-glucuronide [cytosol] + proton [cytosol]

517. beta-glucuronidase reaction product export des-isopropyl-dihydro-fluvastatin-tetranor, periplasmatic
   des-isopropyl-dihydro-fluvastatin-tetranor [cytosol] => des-isopropyl-dihydro-fluvastatin-tetranor [periplasm]

518. des-isopropyl-dihydro-fluvastatin-tetranor diffusion extracellular to periplasm
   des-isopropyl-dihydro-fluvastatin-tetranor [extracellular space] <=> des-isopropyl-dihydro-fluvastatin-tetranor [periplasm]

519. beta-glucuronidase reaction product export fluvastatin, periplasmatic
   fluvastatin [cytosol] => fluvastatin [periplasm]

520. fluvastatin diffusion extracellular to periplasm
   fluvastatin [extracellular space] <=> fluvastatin [periplasm]

521. D-Glucose 6-phosphate diffusion extracellular to periplasm
   D-Glucose 6-phosphate [extracellular space] <=> D-Glucose 6-phosphate [periplasm]

522. Glucose-6-phosphate transport via phosphate antiport, periplasmatic
   D-Glucose 6-phosphate [periplasm] + 2 hydrogenphosphate [cytosol] => D-Glucose 6-phosphate [cytosol] + 2 hydrogenphosphate [periplasm]

523. D-Galactonate diffusion extracellular to periplasm
   D-Galactonate [extracellular space] <=> D-Galactonate [periplasm]

524. D-galactonate transport via proton symport, reversible, periplasmatic
   D-Galactonate [periplasm] + proton [periplasm] <=> D-Galactonate [cytosol] + proton [cytosol]

525. D-Galactarate diffusion extracellular to periplasm
   D-Galactarate [extracellular space] <=> D-Galactarate [periplasm]

526. galactarate transport in via proton symport, periplasmatic
   D-Galactarate [periplasm] + proton [periplasm] <=> D-Galactarate [cytosol] + proton [cytosol]

527. galactitol diffusion extracellular to periplasm
   galactitol [extracellular space] <=> galactitol [periplasm]

528. Galactitol transport via PEP:Pyr PTS, periplasmatic
   galactitol [periplasm] + Phosphoenolpyruvate [cytosol] => Galactitol 1-phosphate [cytosol] + Pyruvate [cytosol]

529. galacturonate transport in via proton symport, periplasmatic
   D-Galacturonate [cytosol] + proton [cytosol] <=> D-Galacturonate [periplasm] + proton [periplasm]

530. D-Galacturonate diffusion extracellular to periplasm
   D-Galacturonate [extracellular space] <=> D-Galacturonate [periplasm]

531. D-Galactose diffusion extracellular to periplasm
   D-Galactose [extracellular space] <=> D-Galactose [periplasm]

532. D-galactose transport via ABC system, periplasmatic, EC 3.6.3.17
   ATP [cytosol] + D-Galactose [periplasm] + Water [cytosol] => ADP [cytosol] + D-Galactose [cytosol] + proton [cytosol] + hydrogenphosphate [cytosol]

533. Galactose Transport (Uniport), periplasmatic
   D-Galactose [periplasm] <=> D-Galactose [cytosol]

534. D-Galactose Transport via Proton Symport, periplasmatic
   D-Galactose [periplasm] + 2 proton [periplasm] => D-Galactose [cytosol] + 2 proton [cytosol]

535. D-Glucosamine diffusion extracellular to periplasm
   D-Glucosamine [extracellular space] <=> D-Glucosamine [periplasm]

536. D-glucosamine transport via PEP:Pyr PTS, periplasmatic
   D-Glucosamine [periplasm] + Phosphoenolpyruvate [cytosol] => D-Glucosamine 6-phosphate [cytosol] + Pyruvate [cytosol]

537. gamma-butyrobetaine transport, periplasmatic
   gamma-butyrobetaine [cytosol] => gamma-butyrobetaine [periplasm]

538. Glycocholate diffusion extracellular to periplasm
   glycocholate [extracellular space] <=> glycocholate [periplasm]

539. glucuronide-conjugate of 3-methoxy-acetaminophen diffusion extracellular to periplasm
   glucuronide-conjugate of 3-methoxy-acetaminophen [extracellular space] <=> glucuronide-conjugate of 3-methoxy-acetaminophen [periplasm]

540. Glucuronate transport in via proton symport glucuronide-conjugate of 3-methoxy-acetaminophen, periplasmatic
   glucuronide-conjugate of 3-methoxy-acetaminophen [periplasm] + proton [periplasm] => glucuronide-conjugate of 3-methoxy-acetaminophen [cytosol] + proton [cytosol]

541. D-gluconate diffusion extracellular to periplasm
   D-gluconate [extracellular space] <=> D-gluconate [periplasm]

542. D-gluconate transport via proton symport, reversible, periplasmatic
   D-gluconate [periplasm] + proton [periplasm] <=> D-gluconate [cytosol] + proton [cytosol]

543. D-glucarate(2-) diffusion extracellular to periplasm
   D-glucarate(2-) [extracellular space] <=> D-glucarate(2-) [periplasm]

544. glucarate transport in via proton symport, periplasmatic
   D-glucarate(2-) [periplasm] + proton [periplasm] <=> D-glucarate(2-) [cytosol] + proton [cytosol]

545. D-glucuronate diffusion extracellular to periplasm
   D-glucuronate [extracellular space] <=> D-glucuronate [periplasm]

546. glucuronate transport in via proton symport, periplasmatic
   D-glucuronate [periplasm] + proton [periplasm] <=> D-glucuronate [cytosol] + proton [cytosol]

547. D-glucose diffusion extracellular to periplasm
   D-glucose [extracellular space] <=> D-glucose [periplasm]

548. D-glucose transport via ABC system, periplasmatic, EC 3.6.3.17
   ATP [cytosol] + D-glucose [periplasm] + Water [cytosol] => ADP [cytosol] + D-glucose [cytosol] + proton [cytosol] + hydrogenphosphate [cytosol]

549. D-glucose transport via PEP:Pyr PTS, periplasmatic
   D-glucose [periplasm] + Phosphoenolpyruvate [cytosol] => D-Glucose 6-phosphate [cytosol] + Pyruvate [cytosol]

550. L-glutamine diffusion extracellular to periplasm
   L-glutamine [extracellular space] <=> L-glutamine [periplasm]

551. L-glutamine transport via ABC system, periplasmatic, EC 3.6.3.21
   ATP [cytosol] + L-glutamine [periplasm] + Water [cytosol] => ADP [cytosol] + L-glutamine [cytosol] + proton [cytosol] + hydrogenphosphate [cytosol]

552. L-glutamine reversible transport via proton symport, periplasmatic
   L-glutamine [periplasm] + proton [periplasm] <=> L-glutamine [cytosol] + proton [cytosol]

553. Galantamine Glucuronide diffusion extracellular to periplasm
   Galantamine Glucuronide [extracellular space] <=> Galantamine Glucuronide [periplasm]

554. Glucuronate transport in via proton symport Galantamine Glucuronide, periplasmatic
   Galantamine Glucuronide [periplasm] + proton [periplasm] => Galantamine Glucuronide [cytosol] + proton [cytosol]

555. beta-glucuronidase reaction product export Galantamine, periplasmatic
   Galantamine [cytosol] => Galantamine [periplasm]

556. Galantamine diffusion extracellular to periplasm
   Galantamine [extracellular space] <=> Galantamine [periplasm]

557. L-glutamate diffusion extracellular to periplasm
   L-glutamate [extracellular space] <=> L-glutamate [periplasm]

558. L-glutamate transport via ABC system, periplasmatic, EC 3.6.3.21
   ATP [cytosol] + L-glutamate [periplasm] + Water [cytosol] => ADP [cytosol] + L-glutamate [cytosol] + proton [cytosol] + hydrogenphosphate [cytosol]

559. L-glutamate transport in via proton symport, periplasmatic
   L-glutamate [periplasm] + proton [periplasm] => L-glutamate [cytosol] + proton [cytosol]

560. Major Facilitator (Mfs) Tcdb:2.A.18.6.3, periplasmatic
   L-glutamate [periplasm] + Sodium [periplasm] => L-glutamate [cytosol] + Sodium [cytosol]

561. Glycyl-L-asparagine diffusion extracellular to periplasm
   Glycyl-L-asparagine [extracellular space] <=> Glycyl-L-asparagine [periplasm]

562. Glycyl-L-asparagine transport via ABC system, periplasmatic
   ATP [cytosol] + Glycyl-L-asparagine [periplasm] + Water [cytosol] => ADP [cytosol] + Glycyl-L-asparagine [cytosol] + proton [cytosol] + hydrogenphosphate [cytosol]

563. Glycyl-L-aspartate diffusion extracellular to periplasm
   Glycyl-L-aspartate [extracellular space] <=> Glycyl-L-aspartate [periplasm]

564. Glycyl-L-aspartate transport via ABC system, periplasmatic
   ATP [cytosol] + Glycyl-L-aspartate [periplasm] + Water [cytosol] => ADP [cytosol] + Glycyl-L-aspartate [cytosol] + proton [cytosol] + hydrogenphosphate [cytosol]

565. glycine betaine diffusion extracellular to periplasm
   glycine betaine [extracellular space] <=> glycine betaine [periplasm]

566. Glycine betaine transport via ABC system, periplasmatic
   ATP [cytosol] + glycine betaine [periplasm] + Water [cytosol] => ADP [cytosol] + glycine betaine [cytosol] + proton [cytosol] + hydrogenphosphate [cytosol]

567. Glycine betaine transport via proton symport, reversible, periplasmatic
   glycine betaine [periplasm] + proton [periplasm] <=> glycine betaine [cytosol] + proton [cytosol]

568. Glycerol 3-phosphate diffusion extracellular to periplasm
   Glycerol 3-phosphate [extracellular space] <=> Glycerol 3-phosphate [periplasm]

569. sn-Glycerol 3-phosphate transport via ABC system, periplasmatic, EC 3.6.3.20
   ATP [cytosol] + Glycerol 3-phosphate [periplasm] + Water [cytosol] => ADP [cytosol] + Glycerol 3-phosphate [cytosol] + proton [cytosol] + hydrogenphosphate [cytosol]

570. glycerol-3-phosphate transport in via proton symport irreversible, periplasmatic
   Glycerol 3-phosphate [periplasm] + proton [periplasm] => Glycerol 3-phosphate [cytosol] + proton [cytosol]

571. glycolate diffusion extracellular to periplasm
   glycolate [extracellular space] <=> glycolate [periplasm]

572. glycolate transport via proton symport, reversible, periplasmatic
   glycolate [periplasm] + proton [periplasm] <=> glycolate [cytosol] + proton [cytosol]

573. Gly-Cys diffusion extracellular to periplasm
   Gly-Cys [extracellular space] <=> Gly-Cys [periplasm]

574. Gly-Cys ABC transporter, periplasmatic
   ATP [cytosol] + Gly-Cys [periplasm] + Water [cytosol] => ADP [cytosol] + Gly-Cys [cytosol] + proton [cytosol] + hydrogenphosphate [cytosol]

575. Glycerol diffusion extracellular to periplasm
   Glycerol [extracellular space] <=> Glycerol [periplasm]

576. Glycerol Transport via Channel, periplasmatic
   Glycerol [cytosol] <=> Glycerol [periplasm]

577. Glycyl-L-glutamine diffusion extracellular to periplasm
   Glycyl-L-glutamine [extracellular space] <=> Glycyl-L-glutamine [periplasm]

578. Glycyl-L-glutamine transport via ABC system, periplasmatic
   ATP [cytosol] + Glycyl-L-glutamine [periplasm] + Water [cytosol] => ADP [cytosol] + Glycyl-L-glutamine [cytosol] + proton [cytosol] + hydrogenphosphate [cytosol]

579. Glycyl-L-glutamate diffusion extracellular to periplasm
   Glycyl-L-glutamate [extracellular space] <=> Glycyl-L-glutamate [periplasm]

580. Glycyl-L-glutamate transport via ABC system, periplasmatic
   ATP [cytosol] + Glycyl-L-glutamate [periplasm] + Water [cytosol] => ADP [cytosol] + Glycyl-L-glutamate [cytosol] + proton [cytosol] + hydrogenphosphate [cytosol]

581. Glycylleucine diffusion extracellular to periplasm
   Glycylleucine [extracellular space] <=> Glycylleucine [periplasm]

582. Transport of Glycylleucine by the Apical Pept1 Amino Acid Transporters, periplasmatic
   Glycylleucine [periplasm] + proton [periplasm] => Glycylleucine [cytosol] + proton [cytosol]

583. Glycyl-L-methionine diffusion extracellular to periplasm
   Glycyl-L-methionine [extracellular space] <=> Glycyl-L-methionine [periplasm]

584. Glycyl-L-methionine transport via ABC system, periplasmatic
   ATP [cytosol] + Glycyl-L-methionine [periplasm] + Water [cytosol] => ADP [cytosol] + Glycyl-L-methionine [cytosol] + proton [cytosol] + hydrogenphosphate [cytosol]

585. Glycylphenylalanine diffusion extracellular to periplasm
   Glycylphenylalanine [extracellular space] <=> Glycylphenylalanine [periplasm]

586. Glycyl-L-phenylalanine transport via ABC system, periplasmatic
   ATP [cytosol] + Glycylphenylalanine [periplasm] + Water [cytosol] => ADP [cytosol] + Glycylphenylalanine [cytosol] + proton [cytosol] + hydrogenphosphate [cytosol]

587. Glycylproline diffusion extracellular to periplasm
   Glycylproline [extracellular space] <=> Glycylproline [periplasm]

588. Glycyl-L-proline transport via ABC system, periplasmatic
   ATP [cytosol] + Glycylproline [periplasm] + Water [cytosol] => ADP [cytosol] + Glycylproline [cytosol] + proton [cytosol] + hydrogenphosphate [cytosol]

589. Glycyl-L-tyrosine diffusion extracellular to periplasm
   Glycyl-L-tyrosine [extracellular space] <=> Glycyl-L-tyrosine [periplasm]

590. Glycyl-L-tyrosine transport via ABC system, periplasmatic
   ATP [cytosol] + Glycyl-L-tyrosine [periplasm] + Water [cytosol] => ADP [cytosol] + Glycyl-L-tyrosine [cytosol] + proton [cytosol] + hydrogenphosphate [cytosol]

591. Glycine diffusion extracellular to periplasm
   Glycine [extracellular space] <=> Glycine [periplasm]

592. Glycine Reversible Transport via Proton Symport, periplasmatic
   Glycine [periplasm] + proton [periplasm] <=> Glycine [cytosol] + proton [cytosol]

593. Gemfibrozil 1-O-Beta-Glucuronide diffusion extracellular to periplasm
   Gemfibrozil 1-O-Beta-Glucuronide [extracellular space] <=> Gemfibrozil 1-O-Beta-Glucuronide [periplasm]

594. Glucuronate transport in via proton symport Gemfibrozil 1-O-Beta-Glucuronide, periplasmatic
   Gemfibrozil 1-O-Beta-Glucuronide [periplasm] + proton [periplasm] => Gemfibrozil 1-O-Beta-Glucuronide [cytosol] + proton [cytosol]

595. M3 Glucuronide diffusion extracellular to periplasm
   M3 Glucuronide [extracellular space] <=> M3 Glucuronide [periplasm]

596. Glucuronate transport in via proton symport M3 Glucuronide, periplasmatic
   M3 Glucuronide [periplasm] + proton [periplasm] => M3 Glucuronide [cytosol] + proton [cytosol]

597. beta-glucuronidase reaction product export Gemfibrozil M3 (Benzoic Acid Metabolite), periplasmatic
   Gemfibrozil M3 (Benzoic Acid Metabolite) [cytosol] => Gemfibrozil M3 (Benzoic Acid Metabolite) [periplasm]

598. Gemfibrozil M3 (Benzoic Acid Metabolite) diffusion extracellular to periplasm
   Gemfibrozil M3 (Benzoic Acid Metabolite) [extracellular space] <=> Gemfibrozil M3 (Benzoic Acid Metabolite) [periplasm]

599. M2 Glucuronide diffusion extracellular to periplasm
   M2 Glucuronide [extracellular space] <=> M2 Glucuronide [periplasm]

600. Glucuronate transport in via proton symport M2 Glucuronide, periplasmatic
   M2 Glucuronide [periplasm] + proton [periplasm] => M2 Glucuronide [cytosol] + proton [cytosol]

601. beta-glucuronidase reaction product export Gemfibrozil M2 (Benzyl Alcohol Metabolite), periplasmatic
   Gemfibrozil M2 (Benzyl Alcohol Metabolite) [cytosol] => Gemfibrozil M2 (Benzyl Alcohol Metabolite) [periplasm]

602. Gemfibrozil M2 (Benzyl Alcohol Metabolite) diffusion extracellular to periplasm
   Gemfibrozil M2 (Benzyl Alcohol Metabolite) [extracellular space] <=> Gemfibrozil M2 (Benzyl Alcohol Metabolite) [periplasm]

603. M1 Glucuronide diffusion extracellular to periplasm
   M1 Glucuronide [extracellular space] <=> M1 Glucuronide [periplasm]

604. Glucuronate transport in via proton symport M1 Glucuronide, periplasmatic
   M1 Glucuronide [periplasm] + proton [periplasm] => M1 Glucuronide [cytosol] + proton [cytosol]

605. beta-glucuronidase reaction product export Gemfibrozil M1 (4-Ring Hydroxylated Metabolite), periplasmatic
   Gemfibrozil M1 (4-Ring Hydroxylated Metabolite) [cytosol] => Gemfibrozil M1 (4-Ring Hydroxylated Metabolite) [periplasm]

606. Gemfibrozil M1 (4-Ring Hydroxylated Metabolite) diffusion extracellular to periplasm
   Gemfibrozil M1 (4-Ring Hydroxylated Metabolite) [extracellular space] <=> Gemfibrozil M1 (4-Ring Hydroxylated Metabolite) [periplasm]

607. beta-glucuronidase reaction product export Gemfibrozil, periplasmatic
   Gemfibrozil [cytosol] => Gemfibrozil [periplasm]

608. Gemfibrozil diffusion extracellular to periplasm
   Gemfibrozil [extracellular space] <=> Gemfibrozil [periplasm]

609. Guanosine diffusion extracellular to periplasm
   Guanosine [extracellular space] <=> Guanosine [periplasm]

610. Guanosine Transport in via Proton Symport Reversible, periplasmatic
   Guanosine [periplasm] + proton [periplasm] <=> Guanosine [cytosol] + proton [cytosol]

611. glucuronide-thiomethyl-acetaminophen conjugate diffusion extracellular to periplasm
   glucuronide-thiomethyl-acetaminophen conjugate [extracellular space] <=> glucuronide-thiomethyl-acetaminophen conjugate [periplasm]

612. Glucuronate transport in via proton symport glucuronide-thiomethyl-acetaminophen conjugate, periplasmatic
   glucuronide-thiomethyl-acetaminophen conjugate [periplasm] + proton [periplasm] => glucuronide-thiomethyl-acetaminophen conjugate [cytosol] + proton [cytosol]

613. Water diffusion extracellular to periplasm
   Water [extracellular space] <=> Water [periplasm]

614. H2O Transport via Diffusion, periplasmatic
   Water [periplasm] <=> Water [cytosol]

615. hydrogen transport, periplasmatic
   Hydrogen [cytosol] <=> Hydrogen [periplasm]

616. Hydrogen diffusion extracellular to periplasm
   Hydrogen [extracellular space] <=> Hydrogen [periplasm]

617. Hexadecanoate (n-C16:0) diffusion extracellular to periplasm
   Hexadecanoate (n-C16:0) [extracellular space] <=> Hexadecanoate (n-C16:0) [periplasm]

618. Hexadecanoate transport via proton symport, periplasmatic
   proton [periplasm] + Hexadecanoate (n-C16:0) [periplasm] => proton [cytosol] + Hexadecanoate (n-C16:0) [cytosol]

619. hexanesulfonate diffusion extracellular to periplasm
   hexanesulfonate [extracellular space] <=> hexanesulfonate [periplasm]

620. hexanesulfonate transport via ABC system, periplasmatic
   ATP [cytosol] + Water [cytosol] + hexanesulfonate [periplasm] => ADP [cytosol] + proton [cytosol] + hexanesulfonate [cytosol] + hydrogenphosphate [cytosol]

621. Mercury (Hg+2) ABC transporter, periplasmatic
   ATP [cytosol] + Water [cytosol] + Hg2+ [cytosol] => ADP [cytosol] + proton [cytosol] + Hg2+ [periplasm] + hydrogenphosphate [cytosol]

622. Hg2+ diffusion extracellular to periplasm
   Hg2+ [extracellular space] <=> Hg2+ [periplasm]

623. L-histidine diffusion extracellular to periplasm
   L-histidine [extracellular space] <=> L-histidine [periplasm]

624. Transport of L-Histidine by Y+ Transporter, periplasmatic
   L-histidine [cytosol] <=> L-histidine [periplasm]

625. L-histidine transport via ABC system, periplasmatic, EC 3.6.3.21
   ATP [cytosol] + Water [cytosol] + L-histidine [periplasm] => ADP [cytosol] + proton [cytosol] + L-histidine [cytosol] + hydrogenphosphate [cytosol]

626. L histidine transport in via proton symport, periplasmatic
   proton [periplasm] + L-histidine [periplasm] => proton [cytosol] + L-histidine [cytosol]

627. Hesperetin 3,7-Diglucuronide diffusion extracellular to periplasm
   Hesperetin 3,7-Diglucuronide [extracellular space] <=> Hesperetin 3,7-Diglucuronide [periplasm]

628. Glucuronate transport in via proton symport Hesperetin 3 7-Diglucuronide, periplasmatic
   proton [periplasm] + Hesperetin 3,7-Diglucuronide [periplasm] => proton [cytosol] + Hesperetin 3,7-Diglucuronide [cytosol]

629. Hesperetin 3-O-Glucuronide 7-Sulfate diffusion extracellular to periplasm
   Hesperetin 3-O-Glucuronide 7-Sulfate [extracellular space] <=> Hesperetin 3-O-Glucuronide 7-Sulfate [periplasm]

630. Glucuronate transport in via proton symport Hesperetin 3-O-Glucuronide 7-Sulfate, periplasmatic
   proton [periplasm] + Hesperetin 3-O-Glucuronide 7-Sulfate [periplasm] => proton [cytosol] + Hesperetin 3-O-Glucuronide 7-Sulfate [cytosol]

631. Hesperetin 3-O-Glucuronide (Aglycone Of Hesperidin) diffusion extracellular to periplasm
   Hesperetin 3-O-Glucuronide (Aglycone Of Hesperidin) [extracellular space] <=> Hesperetin 3-O-Glucuronide (Aglycone Of Hesperidin) [periplasm]

632. Glucuronate transport in via proton symport Hesperetin 3-O-Glucuronide (Aglycone Of Hesperidin), periplasmatic
   proton [periplasm] + Hesperetin 3-O-Glucuronide (Aglycone Of Hesperidin) [periplasm] => proton [cytosol] + Hesperetin 3-O-Glucuronide (Aglycone Of Hesperidin) [cytosol]

633. beta-glucuronidase reaction product export Hesperetin 3-O-Glucuronide (Aglycone Of Hesperidin), periplasmatic
   Hesperetin 3-O-Glucuronide (Aglycone Of Hesperidin) [cytosol] => Hesperetin 3-O-Glucuronide (Aglycone Of Hesperidin) [periplasm]

634. beta-glucuronidase reaction product export Hesperetin 3-O-Sulfate, periplasmatic
   Hesperetin 3-O-Sulfate [cytosol] => Hesperetin 3-O-Sulfate [periplasm]

635. Hesperetin 3-O-Sulfate diffusion extracellular to periplasm
   Hesperetin 3-O-Sulfate [extracellular space] <=> Hesperetin 3-O-Sulfate [periplasm]

636. Hesperetin 7-O-Glucuronide 3-Sulfate diffusion extracellular to periplasm
   Hesperetin 7-O-Glucuronide 3-Sulfate [extracellular space] <=> Hesperetin 7-O-Glucuronide 3-Sulfate [periplasm]

637. Glucuronate transport in via proton symport Hesperetin 7-O-Glucuronide 3-Sulfate, periplasmatic
   proton [periplasm] + Hesperetin 7-O-Glucuronide 3-Sulfate [periplasm] => proton [cytosol] + Hesperetin 7-O-Glucuronide 3-Sulfate [cytosol]

638. Hesperetin 7-O-Glucuronide (Aglycone Of Hesperidin) diffusion extracellular to periplasm
   Hesperetin 7-O-Glucuronide (Aglycone Of Hesperidin) [extracellular space] <=> Hesperetin 7-O-Glucuronide (Aglycone Of Hesperidin) [periplasm]

639. Glucuronate transport in via proton symport Hesperetin 7-O-Glucuronide (Aglycone Of Hesperidin), periplasmatic
   proton [periplasm] + Hesperetin 7-O-Glucuronide (Aglycone Of Hesperidin) [periplasm] => proton [cytosol] + Hesperetin 7-O-Glucuronide (Aglycone Of Hesperidin) [cytosol]

640. beta-glucuronidase reaction product export Hesperetin 7-O-Glucuronide (Aglycone Of Hesperidin), periplasmatic
   Hesperetin 7-O-Glucuronide (Aglycone Of Hesperidin) [cytosol] => Hesperetin 7-O-Glucuronide (Aglycone Of Hesperidin) [periplasm]

641. beta-glucuronidase reaction product export Hesperetin 7-O-Sulfate, periplasmatic
   Hesperetin 7-O-Sulfate [cytosol] => Hesperetin 7-O-Sulfate [periplasm]

642. Hesperetin 7-O-Sulfate diffusion extracellular to periplasm
   Hesperetin 7-O-Sulfate [extracellular space] <=> Hesperetin 7-O-Sulfate [periplasm]

643. beta-glucuronidase reaction product export Hesperetin, periplasmatic
   Hesperetin [cytosol] => Hesperetin [periplasm]

644. Hesperetin diffusion extracellular to periplasm
   Hesperetin [extracellular space] <=> Hesperetin [periplasm]

645. Hypoxanthine diffusion extracellular to periplasm
   Hypoxanthine [extracellular space] <=> Hypoxanthine [periplasm]

646. Hypoxanthine transport irreversible, periplasmatic
   Hypoxanthine [periplasm] => Hypoxanthine [cytosol]

647. proton diffusion extracellular to periplasm
   proton [extracellular space] <=> proton [periplasm]

648. ibuprofen acyl glucuronide diffusion extracellular to periplasm
   ibuprofen acyl glucuronide [extracellular space] <=> ibuprofen acyl glucuronide [periplasm]

649. Glucuronate transport in via proton symport ibuprofen acyl glucuronide, periplasmatic
   proton [periplasm] + ibuprofen acyl glucuronide [periplasm] => proton [cytosol] + ibuprofen acyl glucuronide [cytosol]

650. beta-glucuronidase reaction product export ibuprofen-S, periplasmatic
   ibuprofen-S [cytosol] => ibuprofen-S [periplasm]

651. ibuprofen-S diffusion extracellular to periplasm
   ibuprofen-S [extracellular space] <=> ibuprofen-S [periplasm]

652. L-Idonate diffusion extracellular to periplasm
   L-Idonate [extracellular space] <=> L-Idonate [periplasm]

653. L-idonate transport via proton symport, reversible, periplasmatic, EC 3.6.3
   proton [periplasm] + L-Idonate [periplasm] <=> proton [cytosol] + L-Idonate [cytosol]

654. L-isoleucine diffusion extracellular to periplasm
   L-isoleucine [extracellular space] <=> L-isoleucine [periplasm]

655. L-isoleucine transport via ABC system, periplasmatic
   ATP [cytosol] + Water [cytosol] + L-isoleucine [periplasm] => ADP [cytosol] + proton [cytosol] + L-isoleucine [cytosol] + hydrogenphosphate [cytosol]

656. L-isoleucine reversible transport via proton symport, periplasmatic
   proton [periplasm] + L-isoleucine [periplasm] <=> proton [cytosol] + L-isoleucine [cytosol]

657. Indomethacin Glucuronide diffusion extracellular to periplasm
   Indomethacin Glucuronide [extracellular space] <=> Indomethacin Glucuronide [periplasm]

658. Glucuronate transport in via proton symport Indomethacin Glucuronide, periplasmatic
   proton [periplasm] + Indomethacin Glucuronide [periplasm] => proton [cytosol] + Indomethacin Glucuronide [cytosol]

659. beta-glucuronidase reaction product export Indomethacin, periplasmatic
   Indomethacin [cytosol] => Indomethacin [periplasm]

660. Indomethacin diffusion extracellular to periplasm
   Indomethacin [extracellular space] <=> Indomethacin [periplasm]

661. indole-3-acetate diffusion extracellular to periplasm
   indole-3-acetate [extracellular space] <=> indole-3-acetate [periplasm]

662. Indole-3-acetate transport in via proton symport reversible, periplasmatic
   proton [periplasm] + indole-3-acetate [periplasm] <=> proton [cytosol] + indole-3-acetate [cytosol]

663. Indole diffusion extracellular to periplasm
   Indole [extracellular space] <=> Indole [periplasm]

664. Indole transport via proton symport, reversible, periplasmatic
   proton [periplasm] + Indole [periplasm] <=> proton [cytosol] + Indole [cytosol]

665. Inosine diffusion extracellular to periplasm
   Inosine [extracellular space] <=> Inosine [periplasm]

666. Inosine Transport in via Proton Symport, Reversible, periplasmatic
   proton [periplasm] + Inosine [periplasm] <=> proton [cytosol] + Inosine [cytosol]

667. Indanyl Glucuronide M1 diffusion extracellular to periplasm
   Indanyl Glucuronide M1 [extracellular space] <=> Indanyl Glucuronide M1 [periplasm]

668. Glucuronate transport in via proton symport Indanyl Glucuronide M1, periplasmatic
   proton [periplasm] + Indanyl Glucuronide M1 [periplasm] => proton [cytosol] + Indanyl Glucuronide M1 [cytosol]

669. beta-glucuronidase reaction product export Indinavir, periplasmatic
   Indinavir [cytosol] => Indinavir [periplasm]

670. Indinavir diffusion extracellular to periplasm
   Indinavir [extracellular space] <=> Indinavir [periplasm]

671. Isethionic acid diffusion extracellular to periplasm
   Isethionic acid [extracellular space] <=> Isethionic acid [periplasm]

672. isethionate transport via ABC system, periplasmatic
   ATP [cytosol] + Water [cytosol] + Isethionic acid [periplasm] => ADP [cytosol] + proton [cytosol] + Isethionic acid [cytosol] + hydrogenphosphate [cytosol]

673. Isoniazid diffusion extracellular to periplasm
   Isoniazid [extracellular space] <=> Isoniazid [periplasm]

674. Isoniazid permease, periplasmatic
   Isoniazid [periplasm] <=> Isoniazid [cytosol]

675. Isosorbide 5-Mononitrate 2-Beta-D-Glucuronide diffusion extracellular to periplasm
   Isosorbide 5-Mononitrate 2-Beta-D-Glucuronide [extracellular space] <=> Isosorbide 5-Mononitrate 2-Beta-D-Glucuronide [periplasm]

676. Glucuronate transport in via proton symport Isosorbide 5-Mononitrate 2-Beta-D-Glucuronide, periplasmatic
   proton [periplasm] + Isosorbide 5-Mononitrate 2-Beta-D-Glucuronide [periplasm] => proton [cytosol] + Isosorbide 5-Mononitrate 2-Beta-D-Glucuronide [cytosol]

677. beta-glucuronidase reaction product export Isosorbide 5-Mononitrate, periplasmatic
   Isosorbide 5-Mononitrate [cytosol] => Isosorbide 5-Mononitrate [periplasm]

678. Isosorbide 5-Mononitrate  diffusion extracellular to periplasm
   Isosorbide 5-Mononitrate [extracellular space] <=> Isosorbide 5-Mononitrate [periplasm]

679. Ketoprofen Glucuronide diffusion extracellular to periplasm
   Ketoprofen Glucuronide [extracellular space] <=> Ketoprofen Glucuronide [periplasm]